Pathway: Nucleotide excision repair - Thermotoga petrophila RKU-1
KEGG pathway tpt03420
Organism: Thermotoga petrophila RKU-1 (Prokaryotes > Bacteria > Thermotogota > Thermotoga)
Projected from a reference pathway through KEGG orthologs, so not all of it need apply to this organism.
Class: Genetic Information Processing > Replication and repair

Genes
- Tpet_1344: transcription-repair coupling factor [K03723; EC 5.6.2.4]
- Tpet_0440: Excinuclease ABC subunit A [K03701]
- Tpet_1049: Excinuclease ABC subunit B [K03702]
- Tpet_0659: Excinuclease ABC subunit C [K03703]
- Tpet_1532: UvrD/REP helicase [K03657; EC 5.6.2.4]
- Tpet_1172: DNA polymerase I [K02335; EC 2.7.7.7]
- Tpet_0824: DNA ligase, NAD-dependent [K01972; EC 6.5.1.2]
